Aminosugar metabolism in Bacteroides nov ERR2221405
Subsystem of AGORA2 Bacteroides nov ERR2221405, a genome-scale metabolic model of Bacteroides nov ERR2221405, version 2.01. It holds 12 reactions and 36 genes.

1. N-Acetylglucosamine-6-Phosphate Deacetylase (AGDC), EC 3.5.1.25
   N-acetyl-D-glucosamine 6-phosphate(2-) + H2O → Acetate + D-Glucosamine 6-phosphate  (cytosol)
   Genes: ERR2221405.contigs.RAST.CDS.2203 or ERR2221405.contigs.RAST.CDS.4406 or ERR2221405.contigs.RAST.CDS.2202

2. Glucosamine-6-Phosphate Deaminase (G6PDA), EC 3.5.99.6
   D-Glucosamine 6-phosphate + H2O → D-Fructose 6-phosphate + Ammonium  (cytosol)
   Genes: ERR2221405.contigs.RAST.CDS.3362 or ERR2221405.contigs.RAST.CDS.3608 or ERR2221405.contigs.RAST.CDS.4407

3. Glutamine-Fructose-6-Phosphate Transaminase (GF6PTA), EC 2.6.1.16
   D-Fructose 6-phosphate + L-glutamine → D-Glucosamine 6-phosphate + L-glutamate  (cytosol)
   Genes: ERR2221405.contigs.RAST.CDS.200 or ERR2221405.contigs.RAST.CDS.295

4. Hexosaminidase (AHEXASE3), EC 3.2.1.52
   N,N-diacetylchitobiose + H2O ⇌ 2 N-acetyl-D-glucosamine  (cytosol)
   Genes: ERR2221405.contigs.RAST.CDS.105 or ERR2221405.contigs.RAST.CDS.4062 or ERR2221405.contigs.RAST.CDS.4730 or ERR2221405.contigs.RAST.CDS.1447 or ERR2221405.contigs.RAST.CDS.2862 or ERR2221405.contigs.RAST.CDS.705 or ERR2221405.contigs.RAST.CDS.4039 or ERR2221405.contigs.RAST.CDS.2863 or ERR2221405.contigs.RAST.CDS.104 or ERR2221405.contigs.RAST.CDS.1149 or ERR2221405.contigs.RAST.CDS.510 or ERR2221405.contigs.RAST.CDS.4403 or ERR2221405.contigs.RAST.CDS.636 or ERR2221405.contigs.RAST.CDS.1206

5. N-Acetylglucosamine 2-Epimerase (ACGAM2E), EC 5.1.3.8
   N-acetyl-D-glucosamine ⇌ N-acetyl-D-mannosamine  (cytosol)
   Genes: ERR2221405.contigs.RAST.CDS.133 or ERR2221405.contigs.RAST.CDS.110

6. UDP-N-acetyl-D-glucosamine 2-epimerase (Hydrolysis) (UAG2EMA), EC 3.2.1.183, 5.1.3.14, 5.1.3.7
   H2O + UDP-N-acetyl-alpha-D-glucosamine(2-) ⇌ N-acetyl-D-mannosamine + H+ + UDP  (cytosol)
   Genes: ERR2221405.contigs.RAST.CDS.1027 or ERR2221405.contigs.RAST.CDS.699 or ERR2221405.contigs.RAST.CDS.2368

7. UDP-N-Acetylglucosamine Diphosphorylase (UAGDP), EC 2.7.7.23
   N-Acetyl-D-glucosamine 1-phosphate + H+ + UTP → Diphosphate + UDP-N-acetyl-alpha-D-glucosamine(2-)  (cytosol)

8. UDP-N-acetylglucosamine 2-epimerase (UAG2E), EC 5.1.3.14
   UDP-N-acetyl-alpha-D-glucosamine(2-) ⇌ UDP-N-acetyl-D-mannosamine  (cytosol)
   Genes: ERR2221405.contigs.RAST.CDS.2368 or ERR2221405.contigs.RAST.CDS.699 or ERR2221405.contigs.RAST.CDS.1027

9. beta-1,4-N-acetylmannosaminyltransferase (UACMAMAT), EC 2.4.1.187
   UDP-N-acetyl-D-mannosamine + Undecaprenyl diphospho N-acetyl-glucosamine ⇌ N-Acetyl-beta-D-mannosaminyl-1,4-N-acetyl-D- glucosaminyldiphosphoundecaprenol + H+ + UDP  (cytosol)
   Genes: ERR2221405.contigs.RAST.CDS.3253

10. UDP-N-Acetylglucosamine 4-Epimerase (UAG4E), EC 5.1.3.7
   UDP-N-acetyl-alpha-D-glucosamine(2-) ⇌ UDP-N-acetyl-D-galactosamine(2-)  (cytosol)
   Genes: ERR2221405.contigs.RAST.CDS.180 or ERR2221405.contigs.RAST.CDS.1368 or ERR2221405.contigs.RAST.CDS.3568 or ERR2221405.contigs.RAST.CDS.2326 or ERR2221405.contigs.RAST.CDS.2344

11. UDP-N-acetylglucosamine acyltransferase (UAGAAT), EC 2.3.1.129
   (R)-3-Hydroxytetradecanoyl-[acyl-carrier protein] + UDP-N-acetyl-alpha-D-glucosamine(2-) ⇌ acyl carrier protein + UDP-3-O-(3-hydroxytetradecanoyl)-N-acetylglucosamine  (cytosol)
   Genes: ERR2221405.contigs.RAST.CDS.556 or ERR2221405.contigs.RAST.CDS.3959

12. UDP-N-acetylglucosamine 1-carboxyvinyltransferase (EC 2.5.1.7) (UAGCVT_r)
   Phosphoenolpyruvate + UDP-N-acetyl-alpha-D-glucosamine(2-) ⇌ phosphate + UDP-N-acetyl-3-O-(1-carboxyvinyl)-D-glucosamine  (cytosol)
   Genes: ERR2221405.contigs.RAST.CDS.2905

Genes: ERR2221405.contigs.RAST.CDS.133, ERR2221405.contigs.RAST.CDS.110, ERR2221405.contigs.RAST.CDS.2203, ERR2221405.contigs.RAST.CDS.4406, ERR2221405.contigs.RAST.CDS.2202, ERR2221405.contigs.RAST.CDS.105, ERR2221405.contigs.RAST.CDS.4062, ERR2221405.contigs.RAST.CDS.4730, ERR2221405.contigs.RAST.CDS.1447, ERR2221405.contigs.RAST.CDS.2862, ERR2221405.contigs.RAST.CDS.705, ERR2221405.contigs.RAST.CDS.4039, ERR2221405.contigs.RAST.CDS.2863, ERR2221405.contigs.RAST.CDS.104, ERR2221405.contigs.RAST.CDS.1149, ERR2221405.contigs.RAST.CDS.510, ERR2221405.contigs.RAST.CDS.4403, ERR2221405.contigs.RAST.CDS.636, ERR2221405.contigs.RAST.CDS.1206, ERR2221405.contigs.RAST.CDS.3362, ERR2221405.contigs.RAST.CDS.3608, ERR2221405.contigs.RAST.CDS.4407, ERR2221405.contigs.RAST.CDS.200, ERR2221405.contigs.RAST.CDS.295, ERR2221405.contigs.RAST.CDS.3253, ERR2221405.contigs.RAST.CDS.2368, ERR2221405.contigs.RAST.CDS.699, ERR2221405.contigs.RAST.CDS.1027, ERR2221405.contigs.RAST.CDS.180, ERR2221405.contigs.RAST.CDS.1368, ERR2221405.contigs.RAST.CDS.3568, ERR2221405.contigs.RAST.CDS.2326, ERR2221405.contigs.RAST.CDS.2344, ERR2221405.contigs.RAST.CDS.556, ERR2221405.contigs.RAST.CDS.3959, ERR2221405.contigs.RAST.CDS.2905